Polyketide sugar unit biosynthesis in Simiduia agarivorans (strain DSM 21679 / JCM 13881 / BCRC 17597 / SA1)
Subsystem of Path2Models BMID000000142510, a genome-scale metabolic model of Simiduia agarivorans (strain DSM 21679 / JCM 13881 / BCRC 17597 / SA1). It holds 4 reactions and 5 genes.
The model assigns no subsystems; reactions are grouped by the KEGG pathway of their KEGG reaction, so a group may be only a fragment of its pathway. Arrows are two-way because the pipeline did not curate directions.

1. dTDP-6-deoxy-L-talose:NADP+ 4-oxidoreductase (MNXR19172_i), EC 1.1.1.133, 1.1.1.134
   H(+) + dTDP-4-dehydro-6-deoxy-L-mannose(2-) + NADPH ⇌ NADP(+) + dTDP-6-deoxy-beta-L-mannose  (intracellular)
   Genes: M5M_08755 or M5M_13655

2. dTDP-4-dehydro-6-deoxy-D-glucose 3,5-epimerase (MNXR20325_i), EC 5.1.3.13
   dTDP-4-dehydro-6-deoxy-L-mannose(2-) ⇌ dTDP-4-dehydro-6-deoxy-alpha-D-glucose  (intracellular)
   Genes: M5M_02710

3. dTDPglucose 4,6-hydro-lyase (MNXR5009_i), EC 4.2.1.46
   H2O + dTDP-4-dehydro-6-deoxy-alpha-D-glucose ⇌ dTDP-alpha-D-glucose  (intracellular)
   Genes: M5M_02700

4. dTTP:alpha-D-glucose-1-phosphate thymidylyltransferase (MNXR31449_i), EC 2.7.7.24, 2.7.7.33
   H(+) + diphosphate(3-) + dTDP-alpha-D-glucose ⇌ H(+) + dTTP(3-) + alpha-D-glucose 1-phosphate(2-)  (intracellular)
   Genes: M5M_02705

Genes: M5M_08755, M5M_13655, M5M_02710, M5M_02700, M5M_02705